RBC3P_expanded_PC_RBComics_G6PD (akey7/RBC-GEM-akey7): genome-scale metabolic model of an organism or community that the file does not name
File RBC3P_expanded_PC_RBComics_G6PD.xml in the GitHub repository akey7/RBC-GEM-akey7.

The model has 1080 reactions, 516 metabolites and 107 genes. Metabolites by compartment: protein compartment 431, cytosol 67, extracellular space 18.
The model file names no subsystems; reactions are grouped by the subsystem or pathway that their identifiers have in BiGG, VMH, KEGG or MetaCyc, so a group may be only a fragment of its pathway.

Subsystems (reactions, genes):
- Reactions with no subsystem: 768, 107
- Transport: 214, 107
- Pseudoreactions: 24, 0
- Transport, extracellular: 20, 42
- Glycolysis / Gluconeogenesis: 13, 23
- Pentose phosphate pathway: 10, 11
- Purine metabolism: 9, 8
- G: 6, 0
- Hemoglobin binding and degradation: 5, 11
- Reactive species formation and detoxification: 4, 2
- Glutathione metabolism: 2, 3
- Nucleotide metabolism: 2, 4
- Nicotinate and nicotinamide metabolism: 1, 3
- Porphyrin metabolism: 1, 2
- Exchange and demand reactions: 1, 0